Path2Models BMID000000141964: Sphingolipid metabolism
Organism: Cyanothece sp. (strain PCC 8802)
2 reactions and 1 gene.
The model assigns no subsystems; reactions are grouped by the KEGG pathway of their KEGG reaction, so a group may be only a fragment of its pathway. Arrows are two-way because the pipeline did not curate directions.

1. UDP-glucose:N-acylsphingosine D-glucosyltransferase, EC 2.4.1.80
   H(+) + UDP + beta-D-glucosyl-(1<->1)-ceramide <=> N-acylsphingosine + UDP-D-glucose(2-)  (intracellular)
   Genes: Cyan8802_0775

2. D-Glucosyl-N-acylsphingosine glucohydrolase, EC 3.2.1.45, 3.2.1.62
   H2O + beta-D-glucosyl-(1<->1)-ceramide <=> N-acylsphingosine + D-glucopyranose  (intracellular)
   Genes: Cyan8802_0775